One subsystem of BPE_RA8 (Devlin-Moyer/macaw), a genome-scale metabolic model of an organism or community that the file does not name: 3 reactions and 10 genes.

- NADPH + H+ + O-[S-3-oxo-(5Z-dodecenoylpantetheine)-4'-phosphoryl]-L-serine residue → NADP+ + O-[S-(3R)-hydroxy-(5Z)-dodecenoylpantetheine-4'-phosphoryl]-L-serine residue in the system. 3-oxo-cis-Delta5-dodecenoyl-[acp] reductase (EC 1.1.1.100), encoded by BP0813 or BP1128 or BP1132 or BP1222 or BP1668 or BP1785 or BP2441.
- O-[S-(3R)-hydroxy-(5Z)-dodecenoylpantetheine-4'-phosphoryl]-L-serine residue → O-[S-(2E,5Z-dodecadienoylpantetheine)-4'-phosphoryl]-L-serine residue + H2O in the system. 3-hydroxy cis Delta5-dodecenoyl-[acp] dehydratase (EC 4.2.1.59), encoded by BP1430.
- NADH + H+ + O-[S-(2E,5Z-dodecadienoylpantetheine)-4'-phosphoryl]-L-serine residue → Cis-Delta5-dodecenoyl-ACPs + NAD+ in the system. cis-Delta5-dodecenoyl-[acp]:NAD+ oxidoreductase (EC 1.3.1.9), encoded by BP1002 or BP3215.

Genes: BP1002, BP3215, BP0813, BP1128, BP1132, BP1222, BP1668, BP1785, BP2441, BP1430

Subsystem: (5Z)-dodec-5-enoate biosynthesis II